Pyruvate metabolism in Francisella philomiragia subsp. philomiragia (strain ATCC 25017)
Subsystem of Path2Models BMID000000140959, a genome-scale metabolic model of Francisella philomiragia subsp. philomiragia (strain ATCC 25017). It holds 34 reactions and 35 genes.
The model assigns no subsystems; reactions are grouped by the KEGG pathway of their KEGG reaction, so a group may be only a fragment of its pathway. Arrows are two-way because the pipeline did not curate directions.

reaction | equation | compartment | EC | gene rule | PMID
MNXR4502_i: acetyl-CoA:phosphate acetyltransferase | CoA + acetyl phosphate(2-) <=> acetyl-CoA(4-) + phosphate | intracellular | 2.3.1.8 | Fphi_0700 | -
MNXR15075_i: acetyl-CoA:enzyme N6-(dihydrolipoyl)lysine S-acetyltransferase | dihydrolipoylprotein + acetyl-CoA(4-) <=> CoA + [Dihydrolipoyllysine-residue acetyltransferase] S-acetyldihydrolipoyllysine | intracellular | 2.3.1.12 | Fphi_1186 or Fphi_1185 or Fphi_1187 | -
MNXR59470_i: R03270 | H(+) + [Dihydrolipoyllysine-residue acetyltransferase] S-acetyldihydrolipoyllysine + Thiamine diphosphate <=> 2-Hydroxyethyl-ThPP + Enzyme N6-(lipoyl)lysine | intracellular | 1.2.4.1 | Fphi_1185 or Fphi_1186 or Fphi_1187 | -
MNXR59103_i: pyruvate:thiamin diphosphate acetaldehydetransferase (decarboxylating) | H(+) + H(+) + pyruvate + Thiamine diphosphate <=> CO(2) + 2-Hydroxyethyl-ThPP | intracellular | 1.2.4.1, 2.2.1.6, 4.1.1.1 | Fphi_1185 or Fphi_1330 or Fphi_1548 or Fphi_1549 or Fphi_1186 or Fphi_1187 | -
MNXR4383_i: ATP:oxaloacetate carboxy-lyase (transphosphorylating;phosphoenolpyruvate-forming) | CO(2) + ADP + phosphoenolpyruvate <=> ATP + oxaloacetate | intracellular | 4.1.1.49 | Fphi_0297 or Fphi_0613 | -
MNXR3464_i: (S)-malate:NAD+ oxidoreductase | H(+) + NADH(2-) + oxaloacetate <=> NAD(+) + (S)-malate | intracellular | 1.1.1.299, 1.1.1.37, 1.1.1.38 | Fphi_1620 | -
MNXR2338_i: (S)-malate hydro-lyase (fumarate-forming) | H2O + fumarate(2-) <=> (S)-malate | intracellular | 4.2.1.2 | Fphi_0489 or Fphi_0604 | -
MNXR3470_i: (S)-malate:NAD+ oxidoreductase (decarboxylating) | NAD(+) + (S)-malate <=> NADH(2-) + CO(2) + pyruvate | intracellular | 1.1.1.38, 1.1.1.39, 1.1.1.40, 4.1.1.3 | Fphi_0394 | -
MNXR4381_i: phosphate:oxaloacetate carboxy-lyase (adding phosphate;phosphoenolpyruvate-forming) | H(+) + oxaloacetate + phosphate <=> CO(2) + H2O + phosphoenolpyruvate | intracellular | 4.1.1.31 | Fphi_0613 or Fphi_0297 | -
MNXR56605_i: pyruvate:ferredoxin 2-oxidoreductase (CoA-acetylating) | H(+) + CO(2) + reduced ferredoxin + acetyl-CoA(4-) <=> CoA + oxidized ferredoxin + pyruvate | intracellular | 1.2.7.-, 1.2.7.1 | Fphi_1185 or Fphi_1186 or Fphi_1187 | -
MNXR4545_i: ATP:pyruvate 2-O-phosphotransferase | pyruvate + ATP <=> H(+) + ADP + phosphoenolpyruvate | intracellular | 2.7.1.40 | Fphi_1358 or Fphi_0549 | -
MNXR4389_i: ATP:pyruvate,phosphate phosphotransferase | pyruvate + ATP + phosphate <=> H(+) + diphosphate(3-) + AMP + phosphoenolpyruvate | intracellular | 2.7.9.1 | Fphi_0767 | -
MNXR15015_i: NTP:pyruvate O2-phosphotransferase | pyruvate + ribonucleoside triphosphate <=> ribonucleoside diphosphate + phosphoenolpyruvate | intracellular | 2.7.1.40 | Fphi_1358 | -
MNXR55831_i: GTP:oxaloacetate carboxy-lyase (adding GTP;phosphoenolpyruvate-forming) | H(+) + oxaloacetate + GTP <=> CO(2) + GDP(2-) + phosphoenolpyruvate | intracellular | 4.1.1.32 | Fphi_0297 or Fphi_0613 | -
MNXR57656_i: ITP:oxaloacetate carboxy-lyase (adding ITP; phosphoenolpyruvate-forming) | H(+) + CO(2) + phosphoenolpyruvate + IDP <=> ITP(3-) + oxaloacetate | intracellular | 4.1.1.32, 4.1.1.49 | Fphi_0297 or Fphi_0613 | -
MNXR6946_i: (S)-Lactate:oxaloacetate oxidoreductase | pyruvate + (S)-malate <=> (S)-lactate + oxaloacetate | intracellular | 1.1.99.7 | Fphi_0607 or Fphi_1597 | -
MNXR3190_i: (S)-Lactate:ferricytochrome-c 2-oxidoreductase | 2 H(+) + pyruvate + 2 ferrocytochrome c <=> (S)-lactate + 2 ferricytochrome c | intracellular | 1.1.2.3 | Fphi_0607 or Fphi_1597 | -
MNXR3215_i: (S)-Lactate:NAD+ oxidoreductase | H(+) + NADH(2-) + pyruvate <=> (S)-lactate + NAD(+) | intracellular | 1.1.1.27 | Fphi_0607 or Fphi_1597 | -
MNXR657_i: Acetaldehyde:NAD+ oxidoreductase | H2O + acetaldehyde + NAD(+) <=> 2 H(+) + NADH(2-) + acetate | intracellular | 1.17.1.4, 1.2.1.18, 1.2.1.19, 1.2.1.21, 1.2.1.22, 1.2.1.24, 1.2.1.28, 1.2.1.3, 1.2.1.31, 1.2.1.32, 1.2.1.36, 1.2.1.39, 1.2.1.41, 1.2.1.46, 1.2.1.47, 1.2.1.48, 1.2.1.5, 1.2.1.69, 1.2.1.8, 1.5.1.12 | Fphi_1636 | -
MNXR390_i: ATP:acetate phosphotransferase | acetyl phosphate(2-) + ADP <=> acetate + ATP | intracellular | 2.7.2.1, 2.7.2.15 | Fphi_0701 | -
MNXR56306_i: ATP:acetate adenylyltransferase | H(+) + acetate + ATP <=> diphosphate(3-) + acetyl AMP | intracellular | 6.2.1.1 | Fphi_1878 | -
MNXR56276_i: acetyl adenylate:CoA acetyltransferase | H(+) + AMP + acetyl-CoA(4-) <=> CoA + acetyl AMP | intracellular | 6.2.1.1 | Fphi_1878 | -
MNXR8294_i: diphosphate:acetate phosphotransferase | acetyl phosphate(2-) + phosphate <=> diphosphate(3-) + acetate | intracellular | 2.7.2.12 | Fphi_0701 | -
MNXR658_i: Acetaldehyde:NADP+ oxidoreductase | H2O + NADP(+) + acetaldehyde <=> 2 H(+) + acetate + NADPH | intracellular | 1.2.1.3, 1.2.1.4, 1.2.1.5 | Fphi_1636 | -
MNXR9724_i: Acetate:CoA ligase (ADP-forming) | CoA + acetate + ATP <=> acetyl-CoA(4-) + ADP + phosphate | intracellular | 6.2.1.13 | Fphi_1878 | -
MNXR3135_i: acetyl-CoA:3-methyl-2-oxobutanoate C-acetyltransferase (thioester-hydrolysing, carboxymethyl-forming) | H2O + acetyl-CoA(4-) + 3-methyl-2-oxobutanoate <=> H(+) + CoA + (2S)-2-isopropylmalate(2-) | intracellular | 2.3.3.13, 4.1.3.12 | Fphi_0769 | -
MNXR358_i: Acetyl-CoA:carbon-dioxide ligase (ADP-forming) | H(+) + malonyl-CoA(5-) + ADP + phosphate <=> acetyl-CoA(4-) + ATP + bicarbonate | intracellular | 6.4.1.2 | Fphi_0273 or Fphi_0274 or Fphi_0548 or Fphi_1134 | -
MNXR4175_i: Acetyl-CoA:formate C-acetyltransferase | CoA + pyruvate <=> acetyl-CoA(4-) + formate | intracellular | 1.97.1.4, 2.3.1.54 | Fphi_1185 or Fphi_1186 or Fphi_1187 | -
MNXR60456_i: enzyme N6-(dihydrolipoyl)lysine:NAD+ oxidoreductase | H(+) + NADH(2-) + Enzyme N6-(lipoyl)lysine <=> dihydrolipoylprotein + NAD(+) | intracellular | 1.8.1.4 | Fphi_1187 or Fphi_0973 or Fphi_0974 or Fphi_1185 or Fphi_1186 | -
MNXR3468_i: (S)-malate:NADP+ oxidoreductase | H(+) + oxaloacetate + NADPH <=> NADP(+) + (S)-malate | intracellular | 1.1.1.299, 1.1.1.82 | Fphi_1620 | -
MNXR4414_i: ATP:pyruvate,water phosphotransferase | H2O + pyruvate + ATP <=> 2 H(+) + AMP + phosphoenolpyruvate + phosphate | intracellular | 2.7.9.2 | Fphi_1358 | -
MNXR3231_i: (R)-S-Lactoylglutathione methylglyoxal-lyase (isomerizing) | methylglyoxal + glutathione <=> (R)-S-lactoylglutathionate(1-) | intracellular | 4.4.1.5 | Fphi_0487 or Fphi_1455 | -
MNXR2772_i: (R)-S-Lactoylglutathione hydrolase | H(+) + (R)-lactate + glutathione <=> (R)-S-lactoylglutathionate(1-) + H2O | intracellular | 3.1.2.6 | Fphi_1316 | -
MNXR35686_i: Succinate:ubiquinone oxidoreductase | succinate(2-) + Ubiquinone <=> Ubiquinol + fumarate(2-) | intracellular | 1.3.5.1 | Fphi_0969 or Fphi_0970 or Fphi_0971 or Fphi_0972 | -

Genes: Fphi_1636, Fphi_1185, Fphi_1330, Fphi_1548, Fphi_1549, Fphi_1186, Fphi_1187, Fphi_1358, Fphi_0549, Fphi_0973, Fphi_0974, Fphi_0297, Fphi_0613, Fphi_0489, Fphi_0604, Fphi_1620, Fphi_0769, Fphi_0700, Fphi_0701, Fphi_0767, Fphi_0487, Fphi_1455, Fphi_1316, Fphi_0394, Fphi_0607, Fphi_1597, Fphi_1878, Fphi_0273, Fphi_0274, Fphi_0548, Fphi_1134, Fphi_0969, Fphi_0970, Fphi_0971, Fphi_0972